One subsystem of 645463.57.PATRIC.KEGGprot.bhi (csbl/cdifficile_diet_interactions), a genome-scale metabolic model of an organism or community that the file does not name: 7 reactions and 18 genes.
The model file names no subsystems; reactions are grouped by the subsystem or pathway that their identifiers have in BiGG, VMH, KEGG or MetaCyc, so a group may be only a fragment of its pathway.
Gene identifiers with a prefix, such as cdc:CD196_2031, appear to be sequence matches in KEGG and can belong to other species.

1. Hydroxylamine Reductase (Nadh), EC 1.7.1.10, 1.7.99.1
   NADH + Hydroxylamine + 2 H+ -> NAD + NH3 + H2O  (cytosol)
   Genes: cdc:CD196_2031

2. ATP:carbamate phosphotransferase, EC 2.7.2.2
   Carbamate + ATP <-> ADP + Carbamoylphosphate  (cytosol)
   Genes: cdf:CD630_35880 or cdc:CD196_3382 or cdc:CD196_3383 or cdf:CD630_35890 or haxi:HAALTHF_04080n or ctc:CTC_01706

3. reduced ferredoxin:dinitrogen oxidoreductase (ATP-hydrolysing), EC 1.18.6.1
   N2 + 16 H2O + 16 ATP + 8 Reducedferredoxin <-> H2 + 16 ADP + 16 Phosphate + 2 NH3 + 6 H+ + 8 Oxidizedferredoxin  (cytosol)
   Genes: metf:CFE53_03355 or mzi:HWN40_01995

4. Ferredoxin--Nitrite Reductase, EC 1.7.7.1
   7 H+ + Nitrite + 6 Reducedferredoxin <-> 2 H2O + NH3 + 6 Oxidizedferredoxin  (cytosol)
   Genes: cdf:CD630_24310

5. Nitrile aminohydrolase, EC 3.5.5.1, 3.5.5.2, 3.5.5.5
   R-CN + 2 H2O <-> NH3 + Carboxylic acid  (cytosol)
   Genes: cdc:CD196_2686 or lrs:PX52LOC_04805

6. ethylnitronate:oxygen 2-oxidoreductase (nitrite-forming), EC 1.13.12.16
   Ethylnitronate + O2 + H+ + FMNH2 <-> H2O + FMN + Acetaldehyde + Nitrite  (cytosol)
   Genes: pdc:CDIF630_02349 or amij:EQM06_11510

7. ammonium-hydroxide:NADP+ oxidoreductase, EC 1.7.1.4
   Nitrite + 3 NADH + 4 H+ -> NH4OH + H2O + 3 NAD  (cytosol)
   Genes: fva:FV113G1_06790 or cia:BEN51_09555 or ctc:CTC_02521 or cbj:H04402_01403

Genes: cdc:CD196_2031, fva:FV113G1_06790, cia:BEN51_09555, ctc:CTC_02521, cbj:H04402_01403, cdf:CD630_35880, cdc:CD196_3382, cdc:CD196_3383, cdf:CD630_35890, haxi:HAALTHF_04080n, ctc:CTC_01706, metf:CFE53_03355, mzi:HWN40_01995, cdf:CD630_24310, cdc:CD196_2686, lrs:PX52LOC_04805, pdc:CDIF630_02349, amij:EQM06_11510

Subsystem: Nitrogen metabolism